One subsystem of AGORA2 Salmonella enterica subsp enterica serovar Enteritidis str SE10, a genome-scale metabolic model of Salmonella enterica subsp enterica serovar Enteritidis str SE10, version 2.01: 3 reactions and 9 genes.

1. Superoxide Dismutase, EC 1.15.1.1
   2 H+ + 2 superoxide → Hydrogen peroxide + O2  (cytosol)
   Genes: SEE10_RS36000 or (WP_000007299.1 or SEE10_RS40495) or (SEE10_RS27480 or SEE10_RS40450)

2. hydrogen peroxide reductase (thioredoxin), EC 1.11.1.7
   Hydrogen peroxide + Reduced thioredoxin → 2 H2O + Oxidized thioredoxin  (cytosol)
   Genes: SEE10_RS32920

3. Hydrogen-Peroxide:Hydrogen-Peroxide Oxidoreductase Ec:1.11.1.6
   2 Hydrogen peroxide → 2 H2O + O2  (cytosol)
   Genes: (SEE10_RS32385 or WP_000488349.1 or SEE10_RS29400) or (SEE10_RS32385 or WP_000488349.1 or SEE10_RS29400)

Subsystem: ROS detoxification